Path2Models BMID000000140392: Tyrosine metabolism
Organism: Desulfomicrobium baculatum (strain DSM 4028 / VKM B-1378)
7 reactions and 7 genes.
The model assigns no subsystems; reactions are grouped by the KEGG pathway of their KEGG reaction, so a group may be only a fragment of its pathway. Arrows are two-way because the pipeline did not curate directions.

reaction | equation | compartment | EC | gene rule | PMID
MNXR4910_i: Succinate-semialdehyde:NADP+ oxidoreductase | 2 H(+) + succinate(2-) + NADPH <-> 4-oxobutanoate + H2O + NADP(+) | intracellular | 1.2.1.16, 1.2.1.79 | Dbac_2142 or MetaCyc_GI50_2187_MONOMER | -
MNXR4909_i: Succinate-semialdehyde:NAD+ oxidoreductase | 2 H(+) + NADH(2-) + succinate(2-) <-> 4-oxobutanoate + H2O + NAD(+) | intracellular | 1.2.1.16, 1.2.1.24 | Dbac_2142 or MetaCyc_GI50_2187_MONOMER | -
MNXR111_i: 3,4-dihydroxyphenylethyleneglycol:NAD+ oxidoreductase | 3,4-dihydroxyphenylethyleneglycol + NAD(+) <-> H(+) + NADH(2-) + 3,4-dihydroxymandelaldehyde | intracellular | 1.1.1.1 | Dbac_3326 | -
MNXR32524_i: L-tyrosine:2-oxoglutarate aminotransferase | 2-oxoglutarate + L-tyrosine zwitterion <-> 3-(4-hydroxyphenyl)pyruvate + L-glutamate | intracellular | 2.6.1.1, 2.6.1.5, 2.6.1.57, 2.6.1.9 | Dbac_2987 or Dbac_3303 or Dbac_0507 | -
MNXR14134_i: L-Tyrosine:oxygen oxidoreductase (deaminating) | H(+) + H2O + dioxygen + L-tyrosine zwitterion <-> H(+) + NH4(+) + 3-(4-hydroxyphenyl)pyruvate + hydrogen peroxide | intracellular | 1.4.3.2 | Dbac_0507 or Dbac_2987 or Dbac_3303 | -
MNXR18726_i: L-tyrosine:pyruvate aminotransferase | pyruvate + L-tyrosine zwitterion <-> 3-(4-hydroxyphenyl)pyruvate + L-alanine zwitterion | intracellular | 2.6.1.58 | Dbac_0507 or Dbac_2987 or Dbac_3303 | -
MNXR59710_i: R04777 | H(+) + CoA + p-Hydroxyphenylacetylglycine <-> glycine + 4-Hydroxyphenylacetyl-CoA | intracellular | 2.3.1.- | Dbac_0821 | -

Genes: Dbac_2142, MetaCyc_GI50_2187_MONOMER, Dbac_3326, Dbac_2987, Dbac_3303, Dbac_0507, Dbac_0821